487215.4 (emmamglass/PATHGENN): Arginine and proline metabolism
Organism: Streptococcus pyogenes Alab49
13 reactions and 15 genes.
The model file names no subsystems; reactions are grouped by the subsystem or pathway that their identifiers have in BiGG, VMH, KEGG or MetaCyc, so a group may be only a fragment of its pathway.
Identifiers like stz:SPYALAB49_001414 are KEGG genes, often of other species, which seem to stand in for this genome's matching genes.

1. ATP-L-glutamate 5-phosphotransferase, EC 2.7.2.11
   ATP + L-Glutamate <-> L-Glutamyl 5-phosphate + ADP  (cytosol)
   Genes: stz:SPYALAB49_001414

2. Glutamate-5-Semialdehyde Dehydrogenase, Glyoxysome, EC 1.2.1.41
   NADPH + H+ + L-Glutamyl 5-phosphate -> L-Glutamate5-semialdehyde + NADP + Phosphate  (cytosol)
   Genes: sph:MGAS10270_Spy1488 or stz:SPYALAB49_001413

3. Carbamoyl-phosphate:L-ornithine carbamoyltransferase, EC 2.1.3.3
   Ornithine + Carbamoylphosphate -> Citrulline + Phosphate + H+  (cytosol)
   Genes: stz:SPYALAB49_001254

4. HPROa, EC 1.5.1.2
   trans-4-Hydroxy-L-proline + NAD <-> 3-Hydroxy-L-1-pyrroline-5-carboxylate + NADH + 2 H+  (cytosol)
   Genes: spm:spyM18_0113 or fpla:A4U99_07255

5. L-hydroxyproline dehydrogenase (NADP), EC 1.5.1.2
   NADP + trans-4-Hydroxy-L-proline <-> NADPH + 2 H+ + 3-Hydroxy-L-1-pyrroline-5-carboxylate  (cytosol)
   Genes: spm:spyM18_0113 or fpla:A4U99_07255

6. L-Ornithine Ammonia-Lyase (Cyclizing; L-Proline-Forming), EC 4.3.1.12
   Ornithine -> L-Proline + NH3  (cytosol)
   Genes: car:cauri_1343

7. 1-pyrroline-5-carboxylate reductase, EC 1.5.1.2
   L-Proline + NADP <-> 1-Pyrroline-5-carboxylate + NADPH + 2 H+  (cytosol)
   Genes: spm:spyM18_0113 or fpla:A4U99_07255

8. 1-pyrroline-5-carboxylate reductase, EC 1.5.1.2
   NAD + L-Proline <-> NADH + 2 H+ + 1-Pyrroline-5-carboxylate  (cytosol)
   Genes: spm:spyM18_0113 or fpla:A4U99_07255

9. Proline Racemase, EC 5.1.1.4
   L-Proline -> D-Proline  (cytosol)
   Genes: hdi:HDIA_0807

10. 4-Guanidinobutanamide amidohydrolase, EC 3.5.1.4
   4-Guanidinobutanamide + H2O -> 4-Guanidinobutanoate + NH3  (cytosol)
   Genes: lagg:B0E33_10030 or stz:SPYALAB49_001682 or stz:SPYALAB49_000732 or vei:Veis_0353

11. Creatinine amidohydrolase, EC 3.5.2.10
   Creatinine + H2O <-> Creatine  (cytosol)
   Genes: crs:FQB35_12790

12. ARGININE-DEIMINASE-RXN, EC 3.5.3.6
   L-Arginine + H2O -> NH3 + Citrulline  (cytosol)
   Genes: stg:MGAS15252_1157

13. Urea-1-carboxylate amidohydrolase, EC 3.5.1.54
   Allophanate + H2O + 3 H+ -> 2 CO2 + 2 NH3  (cytosol)
   Genes: ndp:E2C04_14660

Genes: stz:SPYALAB49_001414, stz:SPYALAB49_001254, sph:MGAS10270_Spy1488, stz:SPYALAB49_001413, spm:spyM18_0113, fpla:A4U99_07255, car:cauri_1343, lagg:B0E33_10030, stz:SPYALAB49_001682, stz:SPYALAB49_000732, vei:Veis_0353, hdi:HDIA_0807, crs:FQB35_12790, stg:MGAS15252_1157, ndp:E2C04_14660